Cardiolipin Biosynthesis CL(14:0/20:4(8Z,11Z,14Z,17Z)/20:4(8Z,11Z,14Z,17Z)/22:1(13Z)) (SMP0096970, PW097993)

Organism: Drosophila melanogaster
Category: Metabolic

Summary
Cardiolipin (CL) is an important component of the inner mitochondrial membrane where it constitutes about 20% of the total lipid composition. It is essential for the optimal function of numerous enzymes that are involved in mitochondrial energy metabolism (Wikipedia). Cardiolipin biosynthesis occurs mainly in the mitochondria, but there also exists an alternative synthesis route for CDP-diacylglycerol that takes place in the endoplasmic reticulum. This second route may supplement this pathway. All membrane-localized enzymes are coloured dark green in the image. First, dihydroxyacetone phosphate (or glycerone phosphate) from glycolysis is used by the cytosolic enzyme glycerol-3-phosphate dehydrogenase [NAD(+)] to synthesize sn-glycerol 3-phosphate. Second, the mitochondrial outer membrane enzyme glycerol-3-phosphate acyltransferase esterifies an acyl-group to the sn-1 position of sn-glycerol 3-phosphate to form 1-acyl-sn-glycerol 3-phosphate (lysophosphatidic acid or LPA). Third, the enzyme 1-acyl-sn-glycerol-3-phosphate acyltransferase converts LPA into phosphatidic acid (PA or 1,2-diacyl-sn-glycerol 3-phosphate) by esterifying an acyl-group to the sn-2 position of the glycerol backbone. PA is then transferred to the inner mitochondrial membrane to continue cardiolipin synthesis. Fourth, magnesium-dependent phosphatidate cytidylyltransferase catalyzes the conversion of PA into CDP-diacylglycerol. Fifth, CDP-diacylglycerol--glycerol-3-phosphate 3-phosphatidyltransferase synthesizes phosphatidylglycerophosphate (PGP). Sixth, phosphatidylglycerophosphatase and protein-tyrosine phosphatase dephosphorylates PGP to form phosphatidylglycerol (PG). Last, cardiolipin synthase catalyzes the synthesis of cardiolipin by transferring a phosphatidyl group from a second CDP-diacylglycerol to PG. It requires a divalent metal cation cofactor.

Steps
1. NADH + Dihydroxyacetone phosphate + Hydrogen Ion => NAD + Glycerol 3-phosphate; enzyme: Glycerol-3-phosphate dehydrogenase [NAD(+)], cytoplasmic (Gpdh)
2. Tetradecanoyl-CoA + Glycerol 3-phosphate => Coenzyme A + LPA(14:0/0:0); enzyme: BcDNA.GH07066 (mino)
3. LPA(14:0/0:0) + Eicosatetraenoyl-CoA => Coenzyme A + PA(14:0/20:4(8Z,11Z,14Z,17Z)); enzyme: 1-acyl-sn-glycerol-3-phosphate acyltransferase (Agpat1)
4. Transport: PA(14:0/20:4(8Z,11Z,14Z,17Z)) [Mitochondrial Outer Membrane] => PA(14:0/20:4(8Z,11Z,14Z,17Z)) [Mitochondrial Inner Membrane]
5. Cytidine triphosphate + PA(14:0/20:4(8Z,11Z,14Z,17Z)) => Pyrophosphate + CDP-DG(14:0/20:4(8Z,11Z,14Z,17Z)); enzyme: Phosphatidate cytidylyltransferase (CdsA-RA); EC 2.7.7.41
6. Glycerol 3-phosphate + CDP-DG(14:0/20:4(8Z,11Z,14Z,17Z)) => Cytidine monophosphate + PGP(14:0/20:4(8Z,11Z,14Z,17Z)); enzyme: CDP-diacylglycerol--glycerol-3-phosphate 3-phosphatidyltransferase (PL D); EC 2.7.8.5
7. Water + PGP(14:0/20:4(8Z,11Z,14Z,17Z)) => PG(14:0/20:4(8Z,11Z,14Z,17Z)) + Phosphate; enzyme: Phosphatidylglycerophosphatase and protein-tyrosine phosphatase 1 (PTPMT1)
8. CDP-DG(20:4(8Z,11Z,14Z,17Z)/22:1(13Z)) + PG(14:0/20:4(8Z,11Z,14Z,17Z)) => Cytidine monophosphate + CL(14:0/20:4(8Z,11Z,14Z,17Z)/20:4(8Z,11Z,14Z,17Z)/22:1(13Z)); enzyme: Probable cardiolipin synthase (CMP-forming) (CLS)

Linked pathways
Glycolysis via Dihydroxyacetone phosphate

Proteins
Phosphatidate cytidylyltransferase (CdsA-RA, B6IDT4); BcDNA.GH07066 (mino, Q9Y137); 1-acyl-sn-glycerol-3-phosphate acyltransferase (Agpat1, Q9VYJ4); Glycerol-3-phosphate dehydrogenase [NAD(+)], cytoplasmic (Gpdh, Q9VML0); CDP-diacylglycerol--glycerol-3-phosphate 3-phosphatidyltransferase (PL D, Q9VE36); Phosphatidylglycerophosphatase and protein-tyrosine phosphatase 1 (PTPMT1, Q9VCI6); Probable cardiolipin synthase (CMP-forming) (CLS, Q9VBN4)

Metabolites
CDP-DG(14:0/20:4(8Z,11Z,14Z,17Z)); CDP-DG(20:4(8Z,11Z,14Z,17Z)/22:1(13Z)); CL(14:0/20:4(8Z,11Z,14Z,17Z)/20:4(8Z,11Z,14Z,17Z)/22:1(13Z)); Coenzyme A; Cytidine monophosphate; Cytidine triphosphate; Dihydroxyacetone phosphate; Eicosatetraenoyl-CoA; Glycerol 3-phosphate; Hydrogen Ion; LPA(14:0/0:0); NAD; NADH; PA(14:0/20:4(8Z,11Z,14Z,17Z)); PG(14:0/20:4(8Z,11Z,14Z,17Z)); PGP(14:0/20:4(8Z,11Z,14Z,17Z)); Phosphate; Pyrophosphate; Tetradecanoyl-CoA; Water